One subsystem of AGORA2 Bacteroides pyogenes F0041, a genome-scale metabolic model of Bacteroides pyogenes F0041, version 2.01: 6 reactions and 12 genes.

1. Acetoacetyl Coenzyme A:Acetate Coa-Transferase, EC 6.2.1.16
   Acetoacetate + ATP + Coenzyme A → Acetoacetyl-CoA + AMP + Diphosphate  (cytosol)
   Genes: (HMPREF1981_RS00955 or HMPREF1981_RS03455 or HMPREF1981_RS14980 or HMPREF1981_RS11465 or HMPREF1981_RS10600 or HMPREF1981_RS00125) and unknown gene

2. Methylmalonyl-CoA mutase, EC 5.4.99.2
   Succinyl-CoA ⇌ (R)-methylmalonyl-CoA(5-)  (cytosol)
   Genes: HMPREF1981_RS09925 or HMPREF1981_RS09930

3. methylmalonyl-CoA epimerase, EC 5.1.99.1
   (R)-methylmalonyl-CoA(5-) ⇌ (S)-methylmalonyl-CoA(5-)  (cytosol)
   Genes: HMPREF1981_RS04470

4. 2-Oxobutanoate formate lyase, EC 2.3.1.54
   2-Oxobutanoate + Coenzyme A → Formate + Propanoyl-CoA  (cytosol)
   Genes: HMPREF1981_RS04735

5. Phosphate acetyltransferase, EC 2.3.1.8
   hydrogenphosphate + Propanoyl-CoA → Coenzyme A + Propanoyl phosphate  (cytosol)
   Genes: HMPREF1981_RS08075

6. Propionate kinase, EC 2.7.2.1
   ADP + Propanoyl phosphate ⇌ ATP + Propionate  (cytosol)
   Genes: HMPREF1981_RS08080

Subsystem: Propanoate metabolism